One subsystem of Path2Models BMID000000140383, a genome-scale metabolic model of Pseudomonas syringae pv. tomato (strain DC3000): 1 reaction and 1 gene.
The model assigns no subsystems; reactions are grouped by the KEGG pathway of their KEGG reaction, so a group may be only a fragment of its pathway. Arrows are two-way because the pipeline did not curate directions.

reaction | equation | compartment | EC | gene rule | PMID
delta2-isopentenyl-diphosphate:tRNA isopentenyltransferase | Dimethylallyl diphosphate + polynucleotide ⇌ diphosphate(3-) + tRNA containing 6-isopentenyladenosine | intracellular | 2.5.1.75, 2.5.1.8 | miaA [PSPTO_4943] | -

Subsystem: Zeatin biosynthesis